Methionine and cysteine metabolism in Moraxella catarrhalis 103P14B1
Subsystem of AGORA2 Moraxella catarrhalis 103P14B1, a genome-scale metabolic model of Moraxella catarrhalis 103P14B1, version 2.01. It holds 22 reactions and 27 genes.
Reactions are grouped by the subsystem they have in other AGORA2 strains.

1. Methyltransferase (5MTHCYST), EC 2.1.1.-
   5 Methyltetrahydropteroyltri L glutamate + S-Adenosyl-L-homocysteine + H+ <=> S-Adenosyl-L-methionine + Tetrahydropteroyltri L glutamate  (cytoplasm)
   Genes: DQN50_RS06980 [WP_003657754.1] or E9K_RS05270
   MetaNetX MNXR29256

2. S-adenosyl-L-methionine:S-adenosyl-L-methionine 3-amino-3-carboxypropyltransferase (AMTH3A3CPT)
   3 S-Adenosyl-L-methionine <=> 3 5-Methylthioadenosine + 4 H+ + Nicotianamine  (cytoplasm)
   Genes: E9K_RS03270

3. Adenosylhomocysteinase (AHC), EC 3.3.1.1
   S-Adenosyl-L-homocysteine + H2O <=> Adenosine + L-homocysteine  (cytoplasm)
   Genes: WP_003656588.1 or E9K_RS02600 or WP_003660651.1
   MetaNetX MNXR578

4. O-Acetyl-L-homoserine acetate-lyase (AHSERL3), EC 2.5.1.49
   O-Acetyl-L-homoserine + Reduced thioredoxin + thiosulfate(2-) <=> Acetate + H+ + L-homocysteine + Sulfite + Oxidized thioredoxin  (cytoplasm)
   Genes: E9K_RS02830
   MetaNetX MNXR93985

5. cysteine synthase (Thiosulfate) (CYSS3r), EC 2.5.1.47
   O-Acetyl-L-serine + Reduced thioredoxin + thiosulfate(2-) <=> Acetate + L-cysteine + H+ + Sulfite + Oxidized thioredoxin  (cytoplasm)
   Genes: E9K_RS03270
   MetaNetX MNXR82091

6. Cysteine Desulfhydrase (CYSDS), EC 4.4.1.1
   L-cysteine + H2O => Hydrogen sulfide + Ammonium + Pyruvate  (cytoplasm)
   Genes: WP_003662147.1 or E9K_RS07135
   MetaNetX MNXR82085

7. O-acetylhomoserine (thiol)-lyase (AHSERL2), EC 2.5.1.49
   O-Acetyl-L-homoserine + Hydrogen sulfide => Acetate + H+ + L-homocysteine  (cytoplasm)
   Genes: 857579.3.636.peg
   MetaNetX MNXR30666

8. Cystathionine Beta-Synthase (CYSTS), EC 4.2.1.22
   L-homocysteine + L-serine => L-cystathionine + H2O  (cytoplasm)
   Genes: 857579.3.547_7.peg or 857579.3.734_5.peg
   Rhea 10115; KEGG R01290; MetaNetX MNXR97019

9. cystathionine b-lyase (CYSTL), EC 4.4.1.8
   L-cystathionine + H2O => L-homocysteine + Ammonium + Pyruvate  (cytoplasm)
   Genes: 857579.3.1590_18.peg
   MetaNetX MNXR93712

10. 3-sulfolactate bisulfite-lyase (SLBSL)
   3-Sulfolactate <=> H+ + Pyruvate + Sulfite  (cytoplasm)
   Genes: WP_003657649.1 or E9K_RS06820

11. 3-Mercaptopyruvate:Cyanide Sulfurtransferase (HMR_6515), EC 2.8.1.2
   3-mercaptopyruvate + Sulfite => Pyruvate + thiosulfate(2-)  (cytoplasm)
   Genes: E9K_RS01010
   Rhea 21743; KEGG R03105

12. cysteine synthase (CYSS), EC 2.5.1.47
   O-Acetyl-L-serine + Hydrogen sulfide => Acetate + L-cysteine + H+  (cytoplasm)
   Genes: 857579.3.547_7.peg or 857579.3.734_5.peg
   MetaNetX MNXR30965

13. O-succinylhomoserine lyase (H2S), irreversible (SHSL2), EC 4.2.99.9
   Hydrogen sulfide + O-Succinyl-L-homoserine => H+ + L-homocysteine + Succinate  (cytoplasm)
   Genes: E9K_RS02830 or WP_003658238.1
   MetaNetX MNXR32404

14. L-methionine-S-oxide reductase, reversible (METSOXR1r), EC 1.8.4.13, 1.8.4.14
   L-Methionine Sulfoxide + Reduced thioredoxin <=> H2O + L-methionine + Oxidized thioredoxin  (cytoplasm)
   Genes: E9K_RS05740 or E9K_RS02595
   MetaNetX MNXR83306

15. Methionine Adenosyltransferase (METAT), EC 2.5.1.6
   ATP + H2O + L-methionine => S-Adenosyl-L-methionine + phosphate + Diphosphate  (cytoplasm)
   Genes: E9K_RS04005
   Rhea 21083; KEGG R00177; MetaNetX MNXR101407

16. homoserine O-trans-acetylase (HSERTA), EC 2.3.1.31
   Acetyl-CoA + L-homoserine <=> O-Acetyl-L-homoserine + CoA  (cytoplasm)
   Genes: E9K_RS00660 or metX [WP_003660753.1]
   MetaNetX MNXR3046

17. homoserine O-succinyltransferase (HSST), EC 2.3.1.46
   L-homoserine + Succinyl-CoA => CoA + O-Succinyl-L-homoserine  (cytoplasm)
   Genes: 857579.3.159.peg
   MetaNetX MNXR3051

18. 3-Mercaptolactate:NAD+ Oxidoreductase (MCLOR), EC 1.1.1.27
   3-Mercaptolactate + NAD+ <=> H+ + 3-mercaptopyruvate + NADH  (cytoplasm)
   Genes: E9K_RS07695
   MetaNetX MNXR69411

19. 3-Mercaptopyruvate Sulfurtransferase (MCPST), EC 2.8.1.2
   hydrogen cyanide + 3-mercaptopyruvate => H+ + Pyruvate + thiocyanate  (cytoplasm)
   Genes: E9K_RS01010
   KEGG R03106; MetaNetX MNXR101422

20. RE3009C
   Phosphoadenosine phosphosulfate + Reduced thioredoxin => 2 H+ + adenosine 3,5-bismonophosphate(4-) + Sulfite + Oxidized thioredoxin  (cytoplasm)
   Genes: E9K_RS02135 and E9K_RS02135
   MetaNetX MNXR83571

21. Serine acetyltransferase (EC 2.3.1.30) (SERATi)
   Acetyl-CoA + L-serine => O-Acetyl-L-serine + CoA  (cytoplasm)
   Genes: 857579.3.1831_1.peg
   MetaNetX MNXR4808

22. L-Serine Ammonia-Lyase Ec:4.3.1.17 (r0060)
   L-serine => Ammonium + Pyruvate  (cytoplasm)
   Genes: E9K_RS04940 and E9K_RS04940
   MetaNetX MNXR84190

Genes: DQN50_RS06980, E9K_RS05270, WP_003656588.1, E9K_RS02600, WP_003660651.1, 857579.3.636.peg, E9K_RS02830, E9K_RS03270, WP_003662147.1, E9K_RS07135, 857579.3.547_7.peg, 857579.3.734_5.peg, 857579.3.1590_18.peg, E9K_RS01010, E9K_RS00660, metX, 857579.3.159.peg, E9K_RS07695, E9K_RS04005, E9K_RS05740, E9K_RS02595, E9K_RS02135, 857579.3.1831_1.peg, WP_003658238.1, WP_003657649.1, E9K_RS06820, E9K_RS04940